KBase model GCF_000284015.1: Glycolysis / Gluconeogenesis
Organism: Blastococcus saxobsidens DD2
19 reactions and 38 genes.
The model file names no subsystems; reactions are grouped by the subsystem or pathway that their identifiers have in BiGG, VMH, KEGG or MetaCyc, so a group may be only a fragment of its pathway.

1. D-Glyceraldehyde-3-phosphate:NAD+ oxidoreductase(phosphorylating), EC 1.2.1.12, 1.2.1.59
   NAD + Phosphate + Glyceraldehyde3-phosphate <-> NADH + H+ + 1,3-Bisphospho-D-glycerate  (cytosol)
   Genes: BLASA_RS14755

2. ATP:3-phospho-D-glycerate 1-phosphotransferase, EC 2.7.2.3
   ATP + 3-Phosphoglycerate <-> ADP + 1,3-Bisphospho-D-glycerate  (cytosol)
   Genes: BLASA_RS14750

3. 3-Phospho-D-glyceroyl phosphate phosphohydrolase, EC 3.6.1.7
   H2O + 1,3-Bisphospho-D-glycerate -> Phosphate + H+ + 3-Phosphoglycerate  (cytosol)
   Genes: BLASA_RS17335

4. 2-Phospho-D-glycerate 2,3-phosphomutase, EC 5.4.2.1, 5.4.2.11, 5.4.2.12
   2-Phospho-D-glycerate <-> 3-Phosphoglycerate  (cytosol)
   Genes: BLASA_RS20520 and BLASA_RS13335 and BLASA_RS12205

5. GTP:oxaloacetate carboxy-lyase (adding GTP;phosphoenolpyruvate-forming), EC 4.1.1.32
   Oxaloacetate + GTP -> CO2 + GDP + Phosphoenolpyruvate  (cytosol)
   Genes: BLASA_RS21595

6. ATP:pyruvate 2-O-phosphotransferase, EC 2.7.1.40
   ATP + Pyruvate <-> ADP + Phosphoenolpyruvate + H+  (cytosol)
   Genes: BLASA_RS10300

7. 2-phospho-D-glycerate hydro-lyase (phosphoenolpyruvate-forming), EC 4.2.1.11
   2-Phospho-D-glycerate <-> H2O + Phosphoenolpyruvate  (cytosol)
   Genes: BLASA_RS03575

8. (S)-Lactate:NAD+ oxidoreductase, EC 1.1.1.27
   NAD + L-Lactate <-> NADH + Pyruvate + H+  (cytosol)
   Genes: BLASA_RS09665 and BLASA_RS01945 and BLASA_RS01765

9. pyruvate:thiamin diphosphate acetaldehydetransferase (decarboxylating), EC 1.2.4.1, 2.2.1.6, 4.1.1.1
   Pyruvate + TPP + H+ -> CO2 + 2-Hydroxyethyl-ThPP  (cytosol)
   Genes: (BLASA_RS17550 and BLASA_RS17555) or BLASA_RS08880 or (BLASA_RS21520 and BLASA_RS21515)

10. 2-(alpha-Hydroxyethyl)thiamine diphosphate:lipoamide, EC 1.2.4.1
   Lipoamide + 2-Hydroxyethyl-ThPP <-> TPP + S-Acetyldihydrolipoamide  (cytosol)
   Genes: BLASA_RS08880 or (BLASA_RS21520 and BLASA_RS21515)

11. acetyl-CoA:enzyme N6-(dihydrolipoyl)lysine S-acetyltransferase, EC 2.3.1.12
   Acetyl-CoA + Dihydrolipoamide <-> CoA + S-Acetyldihydrolipoamide  (cytosol)
   Genes: BLASA_RS21510

12. D-glyceraldehyde-3-phosphate aldose-ketose-isomerase, EC 5.3.1.1
   Glyceraldehyde3-phosphate <-> Glycerone-phosphate  (cytosol)
   Genes: BLASA_RS14745

13. Ethanol:NAD+ oxidoreductase, EC 1.1.1.1, 1.1.1.71
   NAD + Ethanol <-> NADH + H+ + Acetaldehyde  (cytosol)
   Genes: BLASA_RS01385 and BLASA_RS21970 and BLASA_RS12655 and BLASA_RS11360 and BLASA_RS07150 and BLASA_RS06355 and BLASA_RS21580 and BLASA_RS07915

14. Acetaldehyde:NAD+ oxidoreductase, EC 1.2.1.3, 1.2.1.5
   H2O + NAD + Acetaldehyde -> NADH + Acetate + 2 H+  (cytosol)
   Genes: BLASA_RS19135 and BLASA_RS00895 and BLASA_RS06350 and BLASA_RS19140 and BLASA_RS16475 and BLASA_RS07680

15. Acetate:CoA ligase (AMP-forming), EC 6.2.1.1
   ATP + CoA + Acetate <-> PPi + AMP + Acetyl-CoA + H+  (cytosol)
   Genes: BLASA_RS02375

16. alpha-D-Glucose 1-phosphate 1,6-phosphomutase, EC 5.4.2.2, 5.4.2.5
   Glucose-1-phosphate <-> D-glucose-6-phosphate  (cytosol)
   Genes: BLASA_RS22760

17. alpha-D-Glucose 6-phosphate ketol-isomerase, EC 5.1.3.15, 5.3.1.9
   D-glucose-6-phosphate <-> beta-D-Glucose 6-phosphate  (cytosol)
   Genes: BLASA_RS14710 and BLASA_RS05065

18. beta-D-Glucose 6-phosphate ketol-isomerase, EC 5.3.1.9
   beta-D-Glucose 6-phosphate <-> D-fructose-6-phosphate  (cytosol)
   Genes: BLASA_RS14710 and BLASA_RS05065

19. D-glucose 1-epimerase, EC 5.1.3.3
   D-Glucose <-> beta-D-Glucose  (cytosol)
   Genes: BLASA_RS00240